Path2Models BMID000000142510: Glycine, serine and threonine metabolism
Organism: Simiduia agarivorans (strain DSM 21679 / JCM 13881 / BCRC 17597 / SA1)
25 reactions and 26 genes.
The model assigns no subsystems; reactions are grouped by the KEGG pathway of their KEGG reaction, so a group may be only a fragment of its pathway. Arrows are two-way because the pipeline did not curate directions.

reaction | equation | compartment | EC | gene rule | PMID
ATP:L-aspartate 4-phosphotransferase | ATP + L-aspartate(1-) <-> 4-phosphonato-L-aspartic acid(2-) + ADP | intracellular | 2.7.2.4 | M5M_00035 | -
L-Aspartate-4-semialdehyde:NADP+ oxidoreductase (phosphorylating) | H(+) + 4-phosphonato-L-aspartic acid(2-) + NADPH <-> L-aspartate 4-semialdehyde + NADP(+) + phosphate | intracellular | 1.2.1.11 | M5M_00580 | -
L-Homoserine:NAD+ oxidoreductase | H(+) + NADH(2-) + L-aspartate 4-semialdehyde <-> L-homoserine zwitterion + NAD(+) | intracellular | 1.1.1.3 | M5M_03455 | -
L-homoserine:NADP+ oxidoreductase | H(+) + L-aspartate 4-semialdehyde + NADPH <-> L-homoserine zwitterion + NADP(+) | intracellular | 1.1.1.3 | M5M_03455 | -
3-Phospho-D-glycerate:NAD+ 2-oxidoreductase | H(+) + NADH(2-) + 3-phospho-hydroxypyruvate <-> 3-phospho-D-glycerate + NAD(+) | intracellular | 1.1.1.95 | M5M_03530 or M5M_11520 | -
2-Phospho-D-glycerate 2,3-phosphomutase | 3-phospho-D-glycerate <-> 2-phospho-D-glycerate | intracellular | 5.4.2.1, 5.4.2.4 | M5M_14320 | -
ATP:(R)-glycerate 3-phosphotransferase | H(+) + 3-phospho-D-glycerate + ADP <-> D-glycerate + ATP | intracellular | 2.7.1.31 | M5M_05050 | -
L-threonine:NAD+ oxidoreductase | 2 H(+) + NADH(2-) + L-2-amino-3-oxobutanoate <-> L-threonine zwitterion + NAD(+) | intracellular | 1.1.1.103 | M5M_06575 | -
dihydrolipoylprotein:NAD+ oxidoreductase | H(+) + NADH(2-) + lipoylprotein <-> dihydrolipoylprotein + NAD(+) | intracellular | 1.8.1.4 | M5M_00180 | -
S-aminomethyldihydrolipoylprotein:(6S)-tetrahydrofolate aminomethyltransferase (ammonia-forming) | NH4(+) + dihydrolipoylprotein + (6R)-5,10-methylenetetrahydrofolate <-> (6S)-5,6,7,8-tetrahydrofolate + S(8)-aminomethyldihydrolipoylprotein | intracellular | 2.1.2.10 | M5M_13385 or M5M_10710 | -
glycine:lipoylprotein oxidoreductase (decarboxylating and acceptor-aminomethylating) | CO(2) + S(8)-aminomethyldihydrolipoylprotein <-> glycine + lipoylprotein | intracellular | 1.4.4.2 | M5M_06590 | -
L-Allothreonine acetaldehyde-lyase | glycine + acetaldehyde <-> L-allothreonine zwitterion | intracellular | 4.1.2.48, 4.1.2.49, 4.1.2.5 | M5M_19360 | -
5,10-Methylenetetrahydrofolate:glycine hydroxymethyltransferase | (6R)-5,10-methylenetetrahydrofolate + H2O + glycine <-> L-serine + (6S)-5,6,7,8-tetrahydrofolate | intracellular | 2.1.2.1 | M5M_10710 or M5M_13385 | -
O-phospho-L-serine phosphohydrolase | H2O + O-phospho-L-serine <-> L-serine + phosphate | intracellular | 3.1.3.2, 3.1.3.26, 3.1.3.3, 3.1.3.8 | M5M_10035 | -
L-serine ammonia-lyase | NH4(+) + pyruvate <-> L-serine | intracellular | 4.2.1.13, 4.3.1.15, 4.3.1.17, 4.3.1.19 | M5M_05420 or M5M_14135 or M5M_15870 | -
CDP-diacylglycerol:L-serine 3-phosphatidyltransferase | H(+) + CMP + 3-sn-phosphatidyl-L-serine <-> a CDP-diacylglycerol + L-serine | intracellular | 2.7.8.8 | M5M_08605 | -
L-serine hydro-lyase [adding 1-C-(indol-3-yl)glycerol 3-phosphate; L-tryptophan and glyceraldehyde-3-phosphate-forming] | H2O + D-glyceraldehyde 3-phosphate + L-tryptophan zwitterion <-> L-serine + (1S,2R)-1-C-(indol-3-yl)glycerol 3-phosphate(2-) | intracellular | 4.2.1.20 | M5M_00600 or M5M_00605 | -
L-Serine:glyoxylate aminotransferase | L-serine + glyoxylate <-> glycine + 3-hydroxypyruvate | intracellular | 2.6.1.45 | M5M_10710 | -
L-threonine acetaldehyde-lyase (glycine-forming) | glycine + acetaldehyde <-> L-threonine zwitterion | intracellular | 4.1.2.48, 4.1.2.5 | M5M_19360 | -
L-threonine ammonia-lyase (2-oxobutanoate-forming) | NH4(+) + 2-oxobutanoate <-> L-threonine zwitterion | intracellular | 4.3.1.19 | M5M_14135 or M5M_15870 | -
O-phospho-L-homoserine phosphate-lyase (adding water;L-threonine-forming) | O-phosphonato-L-homoserine(2-) + H2O <-> L-threonine zwitterion + phosphate | intracellular | 4.2.3.1, 4.2.99.2 | M5M_03450 | -
Acetyl-CoA:glycine C-acetyltransferase | H(+) + CoA + L-2-amino-3-oxobutanoate <-> acetyl-CoA(4-) + glycine | intracellular | 2.3.1.29, 2.3.1.37 | M5M_06570 | -
3-Phosphoserine:2-oxoglutarate aminotransferase | 2-oxoglutarate + O-phospho-L-serine <-> 3-phospho-hydroxypyruvate + L-glutamate | intracellular | 2.6.1.52 | M5M_03535 | -
aminoacetone:oxygen oxidoreductase(deaminating) | NH4(+) + hydrogen peroxide + methylglyoxal <-> ammonioacetone + H2O + dioxygen | intracellular | 1.4.3.21, 1.4.3.4 | M5M_13340 | -
Trimethylaminoacetate:L-homosysteine S-methyltransferase | homocysteine zwitterion + betaine <-> N,N-dimethylglycine zwitterion + L-methionine zwitterion | intracellular | 2.1.1.5 | M5M_02155 or M5M_13485 | -

Genes: M5M_14320, M5M_05050, M5M_03530, M5M_11520, M5M_19360, M5M_00035, M5M_03535, M5M_10035, M5M_10710, M5M_13385, M5M_14135, M5M_15870, M5M_03450, M5M_06575, M5M_06570, M5M_00580, M5M_05420, M5M_06590, M5M_03455, M5M_13340, M5M_00180, M5M_08605, M5M_00600, M5M_00605, M5M_02155, M5M_13485